Glycerophospholipid metabolism in Bacteroidales bacterium CF
Subsystem of 1400053.0 (lanl/friendlyNets), a genome-scale metabolic model of Bacteroidales bacterium CF. It holds 4 reactions and 2 genes.
The model file names no subsystems; reactions are grouped by the subsystem or pathway that their identifiers have in BiGG, VMH, KEGG or MetaCyc, so a group may be only a fragment of its pathway.

- Glycerophosphocholine + H2O => Choline + H+ + Glycerol-3-phosphate in the cytosol. sn-Glycero-3-phosphocholine glycerophosphohydrolase (EC 3.1.4.2, 3.1.4.46), encoded by AGY53038.1.
- NADP + Glycerol-3-phosphate <=> NADPH + H+ + Glycerone-phosphate in the cytosol. sn-Glycerol-3-phosphate:NADP+ 2-oxidoreductase (EC 1.1.1.94), encoded by AGY53545.1.
- NAD + Glycerol-3-phosphate <=> NADH + H+ + Glycerone-phosphate in the cytosol. sn-Glycerol-3-phosphate:NAD+ 2-oxidoreductase (EC 1.1.1.8, 1.1.1.94), encoded by AGY53545.1.
- Glycerophosphoethanolamine + H2O => Aminoethanol + H+ + Glycerol-3-phosphate in the cytosol. sn-Glycero-3-phosphoethanolamine glycerophosphohydrolase (EC 3.1.4.2, 3.1.4.46), encoded by AGY53038.1.